One subsystem of AGORA2 Escherichia coli KTE150, a genome-scale metabolic model of Escherichia coli KTE150, version 2.01: 204 reactions and 75 genes (part 1 of 2).

1. 2-Acyl-1-(1-alkenyl)-sn-glycero-3-phosphate hydrolase
   2-Acyl-1-(1-Alkenyl)-Sn-Glycero-3-Phosphate + Water <-> 1-Alkenyl-2-acylglycerol + 2 proton + hydrogenphosphate  (cytosol)
   Genes: WP_001524854.1

2. CDPcholine:1-alkenyl-2-acylglycerol cholinephosphotransferase
   1-Alkenyl-2-acylglycerol + CDPcholine <-> Choline plasmalogen + CMP + proton  (cytosol)
   Genes: WP_001297350.1

3. Acetyl-CoA:1-alkyl-sn-glycero-3-phosphate 2-O-acetyltransferase
   1-alkyl-sn-glycerol 3-phosphate(1-) + Acetyl-CoA + proton <-> 2-Acetyl-1-alkyl-sn-glycero-3-phosphate + Coenzyme A  (cytosol)
   Genes: WP_001524783.1 or WK9_RS13990

4. 14-methyl-hexa-decanoyl-ACP[acyl-carrier-protein] transferase, EC 2.3.1.180
   14-methyl-hexa-decanoyl-ACP + Coenzyme A <-> acyl carrier protein + fa12coa,Anteiso-C17:0 CoA Anteisoheptadecanoyl-CoA  (cytosol)
   Genes: WP_000191379.1 or WK9_RS16785

5. 2-methylbutanoyl-CoA[acyl-carrier-protein] transferase, EC 2.3.1.180
   2-methylbutanoyl-CoA(4-) + acyl carrier protein <-> 2-methylbutanoyl-ACP,2-methylbutyryl-ACP + Coenzyme A  (cytosol)
   Genes: WK9_RS16785 or WP_000191379.1

6. 12-methyl-tetra-decanoyl-ACP[acyl-carrier-protein] transferase, EC 2.3.1.180
   12-methyl-tetra-decanoyl-ACP + Coenzyme A <-> acyl carrier protein + fa4coa,Anteiso-C15:0 CoA Anteisopentadecanoyl-CoA  (cytosol)
   Genes: WK9_RS16785 or WP_000191379.1

7. 2-methylpropionyl-CoA[acyl-carrier-protein] transferase, EC 2.3.1.180
   acyl carrier protein + isobutyryl-CoA(4-) <-> 2-methylpropionyl-ACP,isobutyryl-ACP + Coenzyme A  (cytosol)
   Genes: WP_000191379.1 or WK9_RS16785

8. 14-methyl-pentadecanoyl-ACP[acyl-carrier-protein] transferase, EC 2.3.1.180
   14-methyl-pentadecanoyl-ACP + Coenzyme A <-> acyl carrier protein + fa6coa,Iso-C16:0 CoA Isohexadecanoyl-CoA  (cytosol)
   Genes: WK9_RS16785 or WP_000191379.1

9. 15-methyl-hexa-decanoyl-ACP[acyl-carrier-protein] transferase, EC 2.3.1.180
   15-methyl-hexa-decanoyl-ACP + Coenzyme A <-> acyl carrier protein + fa11coa, Iso-C17:0 CoA Isoheptadecanoyl-CoA  (cytosol)
   Genes: WK9_RS16785 or WP_000191379.1

10. 13-methyl-tetra-decanoyl-ACP[acyl-carrier-protein] transferase, EC 2.3.1.180
   13-methyl-tetra-decanoyl-ACP + Coenzyme A <-> acyl carrier protein + fa3coa,Iso-C15:0 CoA Isopentadecanoyl-CoA  (cytosol)
   Genes: WK9_RS16785 or WP_000191379.1

11. 12-methyl-tridecanoyl-ACP[acyl-carrier-protein] transferase, EC 2.3.1.180
   12-methyl-tridecanoyl-ACP + Coenzyme A <-> acyl carrier protein + fa1coa,Iso-C14:0 CoA Isotetradecanoyl-CoA  (cytosol)
   Genes: WK9_RS16785 or WP_000191379.1

12. 3-methylbutanoyl-CoA[acyl-carrier-protein] transferase, EC 2.3.1.180
   acyl carrier protein + Isovaleryl-CoA <-> 3-methylbutanoyl-ACP,isovaleryl-ACP + Coenzyme A  (cytosol)
   Genes: WP_000191379.1 or WK9_RS16785

13. hexadecanoyl-ACP[acyl-carrier-protein] transferase, EC 2.3.1.180
   Coenzyme A + Palmitoyl-ACP (n-C16:0ACP) <-> acyl carrier protein + Palmitoyl-CoA (n-C16:0CoA)  (cytosol)
   Genes: WK9_RS16785 or WP_000191379.1

14. stearyl-ACP[acyl-carrier-protein] transferase, EC 2.3.1.180
   Coenzyme A + Octadecanoyl-ACP (n-C18:0ACP) <-> acyl carrier protein + Stearoyl-CoA (n-C18:0CoA)  (cytosol)
   Genes: WK9_RS16785 or WP_000191379.1

15. tetradecanoyl-ACP[acyl-carrier-protein] transferase, EC 2.3.1.180
   Coenzyme A + Myristoyl-ACP (n-C14:0ACP) <-> acyl carrier protein + Tetradecanoyl-CoA (n-C14:0CoA)  (cytosol)
   Genes: WK9_RS16785 or WP_000191379.1

16. myristoyl-1-acylglycerol-3-phosphate O-acyltransferase, EC 2.3.1.51
   1-tetradecanoyl-sn-glycerol 3-phosphate + Tetradecanoyl-CoA (n-C14:0CoA) -> Coenzyme A + 1,2-ditetradecanoyl-sn-glycerol 3-phosphate  (cytosol)
   Genes: WP_000965712.1 or WK9_RS07555

17. CDP-diacylglycerol synthetase (n-C14:0), EC 2.7.7.41
   CTP + proton + 1,2-ditetradecanoyl-sn-glycerol 3-phosphate -> CDP-1,2-ditetradecanoylglycerol + Diphosphate  (cytosol)
   Genes: WK9_RS21785 or WP_000922438.1

18. CDP-Diacylglycerol pyrophostatase (n-C14:0), EC 3.6.1.26
   CDP-1,2-ditetradecanoylglycerol + Water -> CMP + 2 proton + 1,2-ditetradecanoyl-sn-glycerol 3-phosphate  (cytosol)
   Genes: WK9_RS02880 or WP_001296622.1

19. Phosphatidylglycerol synthase (n-C14:0), EC 2.7.8.5
   CDP-1,2-ditetradecanoylglycerol + Glycerol 3-phosphate -> CMP + proton + Phosphatidylglycerophosphate (ditetradecanoyl, n-C14:0)  (cytosol)
   Genes: WP_001160187.1 or WK9_RS13220

20. phosphatidylglycerol phosphate phosphatase (n-C14:0), EC 3.1.3.27
   Water + Phosphatidylglycerophosphate (ditetradecanoyl, n-C14:0) -> Phosphatidylglycerol (ditetradecanoyl, n-C14:0) + hydrogenphosphate  (cytosol)
   Genes: (WP_000154050.1 or WK9_RS20295) or (WK9_RS15945 or WP_001256547.1)

21. myristoyl-cardiolipin synthase, EC 2.7.8.-
   2 Phosphatidylglycerol (ditetradecanoyl, n-C14:0) <-> cardiolipin (tetratetradecanoyl, n-C14:0) + Glycerol  (cytosol)
   Genes: WK9_RS16090 or WK9_RS18380

22. palmitoyl-cardiolipin synthase, EC 2.7.8.-
   2 Phosphatidylglycerol (dihexadecanoyl, n-C16:0) <-> cardiolipin (tetrahexadecanoyl, n-C16:0) + Glycerol  (cytosol)
   Genes: WK9_RS16090 or WK9_RS18380

23. stearoyl-cardiolipin synthase, EC 2.7.8.-
   2 Phosphatidylglycerol (dioctadecanoyl, n-C18:0) <-> cardiolipin (tetraoctadecanoyl, n-C18:0) + Glycerol  (cytosol)
   Genes: WK9_RS16090 or WK9_RS18380

24. anteisopentadecanoyl-cardiolipin synthase, EC 2.7.8.-
   2 Phosphatidylglycerol (12-methyl-tetradecanoyl, anteiso-C15) <-> cardiolipin (12-methyl-tetradecanoyl, anteiso-C15) + Glycerol  (cytosol)
   Genes: WK9_RS16090 or WK9_RS18380

25. anteisoheptadecanoyl-cardiolipin synthase, EC 2.7.8.-
   2 Phosphatidylglycerol (14-methyl-hexadecanoyl, anteiso-C17) <-> cardiolipin (14-methyl-hexadecanoyl, anteiso-C17) + Glycerol  (cytosol)
   Genes: WK9_RS18380 or WK9_RS16090

26. isotetradecanoyl-cardiolipin synthase, EC 2.7.8.-
   2 Phosphatidylglycerol (12-methyltridecanoyl, iso-C14) <-> cardiolipin (12-methyl-tridecanoyl, iso-C14) + Glycerol  (cytosol)
   Genes: WK9_RS18380 or WK9_RS16090

27. isopentadecanoyl-cardiolipin synthase, EC 2.7.8.-
   2 Phosphatidylglycerol (13-methyltetradecanoyl, iso-C15) <-> cardiolipin (13-methyl-tetradecanoyl, iso-C15) + Glycerol  (cytosol)
   Genes: WK9_RS16090 or WK9_RS18380

28. isohexadecanoyl-cardiolipin synthase, EC 2.7.8.-
   2 Phosphatidylglycerol (14-methylpentadecanoyl, iso-C16) <-> cardiolipin (14-methyl-pentadecanoyl, iso-C16) + Glycerol  (cytosol)
   Genes: WK9_RS16090 or WK9_RS18380

29. isoheptadecanoyl-cardiolipin synthase, EC 2.7.8.-
   2 Phosphatidylglycerol (15-methyl-hexadecanoyl, iso-C17) <-> cardiolipin (15-methyl-hexadecanoyl, iso-C17) + Glycerol  (cytosol)
   Genes: WK9_RS18380 or WK9_RS16090

30. Glycerol dehydrogenase, EC 1.1.1.6
   Glycerol + Nicotinamide adenine dinucleotide -> glycerone + proton + Nicotinamide adenine dinucleotide - reduced  (cytosol)
   Genes: (WK9_RS02735 or WP_000374004.1 or WK9_RS00790 or WK9_RS19215 or WP_001523794.1) or (WK9_RS19215 or WK9_RS00790 or WK9_RS02735 or WP_000374004.1 or WP_001523794.1)

31. Glycerol Kinase, EC 2.7.1.30
   ATP + Glycerol -> ADP + Glycerol 3-phosphate + proton  (cytosol)
   Genes: WK9_RS02840 or WP_000136804.1

32. glycerol-3-phosphate acyltransferase (C12:0), EC 2.3.1.15
   Dodecanoyl-ACP (n-C12:0ACP) + Glycerol 3-phosphate -> 1-acyl-sn-glycerol 3-phosphate(2-) + acyl carrier protein  (cytosol)
   Genes: (WK9_RS02250 or WP_001272796.1) or (WK9_RS16795 and WK9_RS07315)

33. 1-tetradecanoyl-sn-glycerol 3-phosphate O-acyltransferase (n-C12:0), EC 2.3.1.51
   1-acyl-sn-glycerol 3-phosphate(2-) + Dodecanoyl-ACP (n-C12:0ACP) -> acyl carrier protein + 1,2-didodecanoyl-sn-glycerol 3-phosphate  (cytosol)
   Genes: WP_000965712.1 or WK9_RS07555

34. CDP-diacylglycerol synthetase (n-C12:0), EC 2.7.7.41
   CTP + proton + 1,2-didodecanoyl-sn-glycerol 3-phosphate -> CDP-1,2-didodecanoylglycerol + Diphosphate  (cytosol)
   Genes: WK9_RS21785 or WP_000922438.1

35. CDP-Diacylglycerol pyrophostatase (n-C12:0), EC 3.6.1.26
   CDP-1,2-didodecanoylglycerol + Water -> CMP + 2 proton + 1,2-didodecanoyl-sn-glycerol 3-phosphate  (cytosol)
   Genes: WK9_RS02880 or WP_001296622.1

36. Phosphatidylglycerol synthase (n-C12:0), EC 2.7.8.5
   CDP-1,2-didodecanoylglycerol + Glycerol 3-phosphate -> CMP + proton + Phosphatidylglycerophosphate (didodecanoyl, n-C12:0)  (cytosol)
   Genes: WK9_RS13220 or WP_001160187.1

37. phosphatidylglycerol phosphate phosphatase (n-C14:0), EC 3.1.3.27
   Water + Phosphatidylglycerophosphate (didodecanoyl, n-C12:0) -> Phosphatidylglycerol (didodecanoyl, n-C12:0) + hydrogenphosphate  (cytosol)
   Genes: (WP_000154050.1 or WK9_RS20295) or (WP_001256547.1 or WK9_RS15945)

38. Phosphatidylserine syntase (n-C12:0), EC 2.7.8.8
   CDP-1,2-didodecanoylglycerol + L-serine -> CMP + proton + phosphatidylserine (didodecanoyl, n-C12:0)  (cytosol)
   Genes: WK9_RS09740

39. Phosphatidylserine decarboxylase (n-C12:0), EC 4.1.1.65
   proton + phosphatidylserine (didodecanoyl, n-C12:0) -> Carbon dioxide + phosphatidylethanolamine (didodecanoyl, n-C12:0)  (cytosol)
   Genes: WK9_RS01545

40. Lysophospholipase L1 (2-acylglycerophosphotidate, n-C12:0), EC 3.1.1.5
   1-acyl-sn-glycerol 3-phosphate(2-) + Water -> laurate + Glycerol 3-phosphate + proton  (cytosol)
   Genes: WP_001525959.1 or WK9_RS03430

41. glycerol-3-phosphate acyltransferase (C14:0), EC 2.3.1.15
   Glycerol 3-phosphate + Myristoyl-ACP (n-C14:0ACP) -> 1-tetradecanoyl-sn-glycerol 3-phosphate + acyl carrier protein  (cytosol)
   Genes: (WK9_RS02250 or WP_001272796.1) or (WK9_RS07315 and WK9_RS16795)

42. 1-tetradecanoyl-sn-glycerol 3-phosphate O-acyltransferase (n-C14:0), EC 2.3.1.51
   1-tetradecanoyl-sn-glycerol 3-phosphate + Myristoyl-ACP (n-C14:0ACP) -> acyl carrier protein + 1,2-ditetradecanoyl-sn-glycerol 3-phosphate  (cytosol)
   Genes: WP_000965712.1 or WK9_RS07555

43. Lysophospholipase L1 (2-acylglycerophosphotidate, n-C14:0), EC 3.1.1.5
   1-tetradecanoyl-sn-glycerol 3-phosphate + Water -> Glycerol 3-phosphate + proton + tetradecanoate (n-C14:0)  (cytosol)
   Genes: WK9_RS03430 or WP_001525959.1

44. glycerol-3-phosphate acyltransferase (C14:1), EC 2.3.1.15
   Glycerol 3-phosphate + cis-tetradec-7-enoyl-[acyl-carrier protein] (n-C14:1) -> 1-tetradec-7-enoyl-sn-glycerol 3-phosphate + acyl carrier protein  (cytosol)
   Genes: (WP_001272796.1 or WK9_RS02250) or (WK9_RS16795 and WK9_RS07315)

45. 1-tetradec-7-enoyl-sn-glycerol 3-phosphate O-acyltransferase (n-C14:1), EC 2.3.1.51
   1-tetradec-7-enoyl-sn-glycerol 3-phosphate + cis-tetradec-7-enoyl-[acyl-carrier protein] (n-C14:1) -> acyl carrier protein + 1,2-ditetradec-7-enoyl-sn-glycerol 3-phosphate  (cytosol)
   Genes: WK9_RS07555 or WP_000965712.1

46. CDP-diacylglycerol synthetase (n-C14:1), EC 2.7.7.41
   CTP + proton + 1,2-ditetradec-7-enoyl-sn-glycerol 3-phosphate -> CDP-1,2-ditetradec-7-enoylglycerol + Diphosphate  (cytosol)
   Genes: WK9_RS21785 or WP_000922438.1

47. CDP-Diacylglycerol pyrophostatase (n-C14:1), EC 3.6.1.26
   CDP-1,2-ditetradec-7-enoylglycerol + Water -> CMP + 2 proton + 1,2-ditetradec-7-enoyl-sn-glycerol 3-phosphate  (cytosol)
   Genes: WP_001296622.1 or WK9_RS02880

48. Phosphatidylglycerol synthase (n-C14:1), EC 2.7.8.5
   CDP-1,2-ditetradec-7-enoylglycerol + Glycerol 3-phosphate -> CMP + proton + Phosphatidylglycerophosphate (ditetradec-7-enoyl, n-C14:1)  (cytosol)
   Genes: WK9_RS13220 or WP_001160187.1

49. phosphatidylglycerol phosphate phosphatase (n-C14:1), EC 3.1.3.27
   Water + Phosphatidylglycerophosphate (ditetradec-7-enoyl, n-C14:1) -> Phosphatidylglycerol (ditetradec-7-enoyl, n-C14:1) + hydrogenphosphate  (cytosol)
   Genes: (WP_000154050.1 or WK9_RS20295) or (WP_001256547.1 or WK9_RS15945)

50. Phosphatidylserine syntase (n-C14:1), EC 2.7.8.8
   CDP-1,2-ditetradec-7-enoylglycerol + L-serine -> CMP + proton + phosphatidylserine (ditetradec-7-enoyl, n-C14:1)  (cytosol)
   Genes: WK9_RS09740

51. Phosphatidylserine decarboxylase (n-C14:1), EC 4.1.1.65
   proton + phosphatidylserine (ditetradec-7-enoyl, n-C14:1) -> Carbon dioxide + phosphatidylethanolamine (ditetradec-7-enoyl, n-C14:1)  (cytosol)
   Genes: WK9_RS01545

52. Lysophospholipase L1 (2-acylglycerophosphotidate, n-C14:1), EC 3.1.1.5
   1-tetradec-7-enoyl-sn-glycerol 3-phosphate + Water -> Glycerol 3-phosphate + proton + tetradecenoate (n-C14:1)  (cytosol)
   Genes: WP_001525959.1 or WK9_RS03430

53. glycerol-3-phosphate acyltransferase (C16:0), EC 2.3.1.15
   Glycerol 3-phosphate + Palmitoyl-ACP (n-C16:0ACP) -> 1-hexadecanoyl-sn-glycerol 3-phosphate + acyl carrier protein  (cytosol)
   Genes: (WK9_RS02250 or WP_001272796.1) or (WK9_RS16795 and WK9_RS07315)

54. palmitoyl-1-acylglycerol-3-phosphate O-acyltransferase, EC 2.3.1.51
   1-hexadecanoyl-sn-glycerol 3-phosphate + Palmitoyl-CoA (n-C16:0CoA) -> Coenzyme A + 1,2-dihexadecanoyl-sn-glycerol 3-phosphate  (cytosol)
   Genes: WK9_RS07555 or WP_000965712.1

55. CDP-diacylglycerol synthetase (n-C16:0), EC 2.7.7.41
   CTP + proton + 1,2-dihexadecanoyl-sn-glycerol 3-phosphate -> CDP-1,2-dihexadecanoylglycerol + Diphosphate  (cytosol)
   Genes: WP_000922438.1 or WK9_RS21785

56. CDP-Diacylglycerol pyrophostatase (n-C16:0), EC 3.6.1.26
   CDP-1,2-dihexadecanoylglycerol + Water -> CMP + 2 proton + 1,2-dihexadecanoyl-sn-glycerol 3-phosphate  (cytosol)
   Genes: WP_001296622.1 or WK9_RS02880

57. Phosphatidylglycerol synthase (n-C16:0), EC 2.7.8.5
   CDP-1,2-dihexadecanoylglycerol + Glycerol 3-phosphate -> CMP + proton + Phosphatidylglycerophosphate (dihexadecanoyl, n-C16:0)  (cytosol)
   Genes: WP_001160187.1 or WK9_RS13220

58. phosphatidylglycerol phosphate phosphatase (n-C16:0), EC 3.1.3.27
   Water + Phosphatidylglycerophosphate (dihexadecanoyl, n-C16:0) -> Phosphatidylglycerol (dihexadecanoyl, n-C16:0) + hydrogenphosphate  (cytosol)
   Genes: (WP_000154050.1 or WK9_RS20295) or (WK9_RS15945 or WP_001256547.1)

59. Phosphatidylserine syntase (n-C16:0), EC 2.7.8.8
   CDP-1,2-dihexadecanoylglycerol + L-serine -> CMP + proton + phosphatidylserine (dihexadecanoyl, n-C16:0)  (cytosol)
   Genes: WK9_RS09740

60. Phosphatidylserine decarboxylase (n-C16:0), EC 4.1.1.65
   proton + phosphatidylserine (dihexadecanoyl, n-C16:0) -> Carbon dioxide + phosphatidylethanolamine (dihexadecanoyl, n-C16:0)  (cytosol)
   Genes: WK9_RS01545

61. 1-hexadecanoyl-sn-glycerol 3-phosphate O-acyltransferase (n-C16:0), EC 2.3.1.51
   1-hexadecanoyl-sn-glycerol 3-phosphate + Palmitoyl-ACP (n-C16:0ACP) -> acyl carrier protein + 1,2-dihexadecanoyl-sn-glycerol 3-phosphate  (cytosol)
   Genes: WP_000965712.1 or WK9_RS07555

62. Lysophospholipase L1 (2-acylglycerophosphotidate, n-C16:0), EC 3.1.1.5
   1-hexadecanoyl-sn-glycerol 3-phosphate + Water -> Glycerol 3-phosphate + proton + Hexadecanoate (n-C16:0)  (cytosol)
   Genes: WP_001525959.1 or WK9_RS03430

63. glycerol-3-phosphate acyltransferase (C16:1), EC 2.3.1.15
   Glycerol 3-phosphate + cis-hexadec-9-enoyl-[acyl-carrier protein] (n-C16:1) -> 1-hexadec-9-enoyl-sn-glycerol 3-phosphate + acyl carrier protein  (cytosol)
   Genes: (WP_001272796.1 or WK9_RS02250) or (WK9_RS07315 and WK9_RS16795)

64. 1-hexadec-7-enoyl-sn-glycerol 3-phosphate O-acyltransferase (n-C16:1), EC 2.3.1.51
   1-hexadec-9-enoyl-sn-glycerol 3-phosphate + cis-hexadec-9-enoyl-[acyl-carrier protein] (n-C16:1) -> acyl carrier protein + 1,2-dihexadec-9-enoyl-sn-glycerol 3-phosphate  (cytosol)
   Genes: WP_000965712.1 or WK9_RS07555

65. CDP-diacylglycerol synthetase (n-C16:1), EC 2.7.7.41
   CTP + proton + 1,2-dihexadec-9-enoyl-sn-glycerol 3-phosphate -> CDP-1,2-dihexadec-9-enoylglycerol + Diphosphate  (cytosol)
   Genes: WK9_RS21785 or WP_000922438.1

66. CDP-Diacylglycerol pyrophostatase (n-C16:1), EC 3.6.1.26
   CDP-1,2-dihexadec-9-enoylglycerol + Water -> CMP + 2 proton + 1,2-dihexadec-9-enoyl-sn-glycerol 3-phosphate  (cytosol)
   Genes: WP_001296622.1 or WK9_RS02880

67. Phosphatidylglycerol synthase (n-C16:1), EC 2.7.8.5
   CDP-1,2-dihexadec-9-enoylglycerol + Glycerol 3-phosphate -> CMP + proton + Phosphatidylglycerophosphate (dihexadec-9-enoyl, n-C16:1)  (cytosol)
   Genes: WK9_RS13220 or WP_001160187.1

68. phosphatidylglycerol phosphate phosphatase (n-C16:1), EC 3.1.3.27
   Water + Phosphatidylglycerophosphate (dihexadec-9-enoyl, n-C16:1) -> Phosphatidylglycerol (dihexadec-9-enoyl, n-C16:1) + hydrogenphosphate  (cytosol)
   Genes: (WK9_RS20295 or WP_000154050.1) or (WK9_RS15945 or WP_001256547.1)

69. Phosphatidylserine syntase (n-C16:1), EC 2.7.8.8
   CDP-1,2-dihexadec-9-enoylglycerol + L-serine -> CMP + proton + phosphatidylserine (dihexadec-9-enoyl, n-C16:1)  (cytosol)
   Genes: WK9_RS09740

70. Phosphatidylserine decarboxylase (n-C16:1), EC 4.1.1.65
   proton + phosphatidylserine (dihexadec-9-enoyl, n-C16:1) -> Carbon dioxide + phosphatidylethanolamine (dihexadec-9enoyl, n-C16:1)  (cytosol)
   Genes: WK9_RS01545

71. Lysophospholipase L1 (2-acylglycerophosphotidate, n-C16:1), EC 3.1.1.5
   1-hexadec-9-enoyl-sn-glycerol 3-phosphate + Water -> Glycerol 3-phosphate + proton + Hexadecenoate (n-C16:1)  (cytosol)
   Genes: WK9_RS03430 or WP_001525959.1

72. glycerol-3-phosphate acyltransferase (C18:0), EC 2.3.1.15
   Glycerol 3-phosphate + Octadecanoyl-ACP (n-C18:0ACP) -> 1-octadecanoyl-sn-glycerol 3-phosphate + acyl carrier protein  (cytosol)
   Genes: (WK9_RS02250 or WP_001272796.1) or (WK9_RS16795 and WK9_RS07315)

73. stearoyl-1-acylglycerol-3-phosphate O-acyltransferase, EC 2.3.1.51
   1-octadecanoyl-sn-glycerol 3-phosphate + Stearoyl-CoA (n-C18:0CoA) -> Coenzyme A + 1,2-dioctadecanoyl-sn-glycerol 3-phosphate  (cytosol)
   Genes: WK9_RS07555 or WP_000965712.1

74. CDP-diacylglycerol synthetase (n-C18:0), EC 2.7.7.41
   CTP + proton + 1,2-dioctadecanoyl-sn-glycerol 3-phosphate -> CDP-1,2-dioctadecanoylglycerol + Diphosphate  (cytosol)
   Genes: WP_000922438.1 or WK9_RS21785

75. CDP-Diacylglycerol pyrophostatase (n-C18:0), EC 3.6.1.26
   CDP-1,2-dioctadecanoylglycerol + Water -> CMP + 2 proton + 1,2-dioctadecanoyl-sn-glycerol 3-phosphate  (cytosol)
   Genes: WK9_RS02880 or WP_001296622.1

76. Phosphatidylglycerol synthase (n-C18:0), EC 2.7.8.5
   CDP-1,2-dioctadecanoylglycerol + Glycerol 3-phosphate -> CMP + proton + Phosphatidylglycerophosphate (dioctadecanoyl, n-C18:0)  (cytosol)
   Genes: WP_001160187.1 or WK9_RS13220

77. phosphatidylglycerol phosphate phosphatase (n-C18:0), EC 3.1.3.27
   Water + Phosphatidylglycerophosphate (dioctadecanoyl, n-C18:0) -> Phosphatidylglycerol (dioctadecanoyl, n-C18:0) + hydrogenphosphate  (cytosol)
   Genes: (WP_000154050.1 or WK9_RS20295) or (WP_001256547.1 or WK9_RS15945)

78. Phosphatidylserine syntase (n-C18:0), EC 2.7.8.8
   CDP-1,2-dioctadecanoylglycerol + L-serine -> CMP + proton + phosphatidylserine (dioctadecanoyl, n-C18:0)  (cytosol)
   Genes: WK9_RS09740

79. Phosphatidylserine decarboxylase (n-C18:0), EC 4.1.1.65
   proton + phosphatidylserine (dioctadecanoyl, n-C18:0) -> Carbon dioxide + phosphatidylethanolamine (dioctadecanoyl, n-C18:0)  (cytosol)
   Genes: WK9_RS01545

80. 1-octadecanoyl-sn-glycerol 3-phosphate O-acyltransferase (n-C18:0), EC 2.3.1.51
   1-octadecanoyl-sn-glycerol 3-phosphate + Octadecanoyl-ACP (n-C18:0ACP) -> acyl carrier protein + 1,2-dioctadecanoyl-sn-glycerol 3-phosphate  (cytosol)
   Genes: WP_000965712.1 or WK9_RS07555

81. Lysophospholipase L1 (2-acylglycerophosphotidate, n-C18:0), EC 3.1.1.5
   1-octadecanoyl-sn-glycerol 3-phosphate + Water -> Glycerol 3-phosphate + proton + octadecanoate (n-C18:0)  (cytosol)
   Genes: WP_001525959.1 or WK9_RS03430

82. glycerol-3-phosphate acyltransferase (C18:1), EC 2.3.1.15
   Glycerol 3-phosphate + cis-octadec-11-enoyl-[acyl-carrier protein] (n-C18:1) -> 1-octadec-11-enoyl-sn-glycerol 3-phosphate + acyl carrier protein  (cytosol)
   Genes: (WP_001272796.1 or WK9_RS02250) or (WK9_RS07315 and WK9_RS16795)

83. 1-octadec-7-enoyl-sn-glycerol 3-phosphate O-acyltransferase (n-C18:1), EC 2.3.1.51
   1-octadec-11-enoyl-sn-glycerol 3-phosphate + cis-octadec-11-enoyl-[acyl-carrier protein] (n-C18:1) -> acyl carrier protein + 1,2-dioctadec-11-enoyl-sn-glycerol 3-phosphate  (cytosol)
   Genes: WK9_RS07555 or WP_000965712.1

84. CDP-diacylglycerol synthetase (n-C18:1), EC 2.7.7.41
   CTP + proton + 1,2-dioctadec-11-enoyl-sn-glycerol 3-phosphate -> CDP-1,2-dioctadec-11-enoylglycerol + Diphosphate  (cytosol)
   Genes: WK9_RS21785 or WP_000922438.1

85. CDP-Diacylglycerol pyrophostatase (n-C18:1), EC 3.6.1.26
   CDP-1,2-dioctadec-11-enoylglycerol + Water -> CMP + 2 proton + 1,2-dioctadec-11-enoyl-sn-glycerol 3-phosphate  (cytosol)
   Genes: WK9_RS02880 or WP_001296622.1

86. Phosphatidylglycerol synthase (n-C18:1), EC 2.7.8.5
   CDP-1,2-dioctadec-11-enoylglycerol + Glycerol 3-phosphate -> CMP + proton + Phosphatidylglycerophosphate (dioctadec-11-enoyl, n-C18:1)  (cytosol)
   Genes: WP_001160187.1 or WK9_RS13220

87. phosphatidylglycerol phosphate phosphatase (n-C18:1), EC 3.1.3.27
   Water + Phosphatidylglycerophosphate (dioctadec-11-enoyl, n-C18:1) -> Phosphatidylglycerol (dioctadec-11-enoyl, n-C18:1) + hydrogenphosphate  (cytosol)
   Genes: (WP_000154050.1 or WK9_RS20295) or (WP_001256547.1 or WK9_RS15945)

88. Phosphatidylserine syntase (n-C18:1), EC 2.7.8.8
   CDP-1,2-dioctadec-11-enoylglycerol + L-serine -> CMP + proton + phosphatidylserine (dioctadec-11-enoyl, n-C18:1)  (cytosol)
   Genes: WK9_RS09740

89. Phosphatidylserine decarboxylase (n-C18:1), EC 4.1.1.65
   proton + phosphatidylserine (dioctadec-11-enoyl, n-C18:1) -> Carbon dioxide + phosphatidylethanolamine (dioctadec-11-enoyl, n-C18:1)  (cytosol)
   Genes: WK9_RS01545

90. Lysophospholipase L1 (2-acylglycerophosphotidate, n-C18:1), EC 3.1.1.5
   1-octadec-11-enoyl-sn-glycerol 3-phosphate + Water -> Glycerol 3-phosphate + proton + octadecenoate (n-C18:1)  (cytosol)
   Genes: WK9_RS03430 or WP_001525959.1

91. anteisopentadecanoyl-glycerol-3-phosphate O-acyltransferase, EC 2.3.1.15
   fa4coa,Anteiso-C15:0 CoA Anteisopentadecanoyl-CoA + Glycerol 3-phosphate + proton -> 1-anteisopentadecanoyl-sn-glycerol 3-phosphate (12-methyl-tetradecanoyl, anteiso-C15) + Coenzyme A  (cytosol)
   Genes: (WK9_RS02250 or WP_001272796.1) or (WK9_RS16795 and WK9_RS07315)

92. anteisopentadecanoyl-1-acylglycerol-3-phosphate O-acyltransferase, EC 2.3.1.51
   1-anteisopentadecanoyl-sn-glycerol 3-phosphate (12-methyl-tetradecanoyl, anteiso-C15) + fa4coa,Anteiso-C15:0 CoA Anteisopentadecanoyl-CoA -> Coenzyme A + proton + 1,2-dianteisopentadecanoyl-sn-glycerol 3-phosphate (12-methyl-tetradecanoyl, anteiso-C15)  (cytosol)
   Genes: WP_000965712.1 or WK9_RS07555

93. anteisopentadecanoyl-phosphatidate cytidylyltransferase, EC 2.7.7.41
   CTP + proton + 1,2-dianteisopentadecanoyl-sn-glycerol 3-phosphate (12-methyl-tetradecanoyl, anteiso-C15) -> CDP-1,2-dianteisopentadecanoylglycerol (12-methyl-tetradecanoyl, anteiso-C15) + Diphosphate  (cytosol)
   Genes: WK9_RS21785 or WP_000922438.1

94. anteisopentadecanoyl-CDPdiacylglycerolsn-glycerol-3-phosphate 3-phosphatidyltransferase, EC 2.7.8.5
   CDP-1,2-dianteisopentadecanoylglycerol (12-methyl-tetradecanoyl, anteiso-C15) + Glycerol 3-phosphate -> CMP + proton + Phosphatidylglycerophosphate (12-methyl-tetradecanoyl, anteiso-C15)  (cytosol)
   Genes: WP_001160187.1 or WK9_RS13220

95. anteisopentadecanoyl-Phosphatidylglycerophosphate phosphohydrolase, EC 3.1.3.27
   Water + Phosphatidylglycerophosphate (12-methyl-tetradecanoyl, anteiso-C15) -> Phosphatidylglycerol (12-methyl-tetradecanoyl, anteiso-C15) + hydrogenphosphate  (cytosol)
   Genes: (WP_000154050.1 or WK9_RS20295) or (WK9_RS15945 or WP_001256547.1)

96. anteisopentadecanoyl-CDPdiacylglycerol-serine O-phosphatidyltransferase, EC 2.7.8.8
   CDP-1,2-dianteisopentadecanoylglycerol (12-methyl-tetradecanoyl, anteiso-C15) + L-serine -> CMP + proton + Phosphatidylserine (12-methyl-tetradecanoyl, anteiso-C15)  (cytosol)
   Genes: WK9_RS09740

97. anteisopentadecanoyl-phosphatidylserine decarboxylase, EC 4.1.1.65
   proton + Phosphatidylserine (12-methyl-tetradecanoyl, anteiso-C15) -> Carbon dioxide + Phosphatidylethanolamine (12-methyl-tetradecanoyl, anteiso-C15)  (cytosol)
   Genes: WK9_RS01545

98. anteisoheptadecanoyl-glycerol-3-phosphate O-acyltransferase, EC 2.3.1.15
   fa12coa,Anteiso-C17:0 CoA Anteisoheptadecanoyl-CoA + Glycerol 3-phosphate -> 1-anteisoheptadecanoyl-sn-glycerol 3-phosphate (14-methyl-hexadecanoyl, anteiso-C17) + Coenzyme A  (cytosol)
   Genes: (WP_001272796.1 or WK9_RS02250) or (WK9_RS16795 and WK9_RS07315)

99. anteisoheptadecanoyl-1-acylglycerol-3-phosphate O-acyltransferase, EC 2.3.1.51
   1-anteisoheptadecanoyl-sn-glycerol 3-phosphate (14-methyl-hexadecanoyl, anteiso-C17) + fa12coa,Anteiso-C17:0 CoA Anteisoheptadecanoyl-CoA -> Coenzyme A + 1,2-dianteisoheptadecanoyl-sn-glycerol 3-phosphate (14-methyl-hexadecanoyl, anteiso-C17)  (cytosol)
   Genes: WK9_RS07555 or WP_000965712.1

100. anteisoheptadecanoyl-phosphatidate cytidylyltransferase, EC 2.7.7.41
   CTP + proton + 1,2-dianteisoheptadecanoyl-sn-glycerol 3-phosphate (14-methyl-hexadecanoyl, anteiso-C17) -> CDP-1,2-dianteisoheptadecanoylglycerol (14-methyl-hexadecanoyl, anteiso-C17) + Diphosphate  (cytosol)
   Genes: WK9_RS21785 or WP_000922438.1

101. anteisoheptadecanoyl-CDPdiacylglycerolsn-glycerol-3-phosphate 3-phosphatidyltransferase, EC 2.7.8.5
   CDP-1,2-dianteisoheptadecanoylglycerol (14-methyl-hexadecanoyl, anteiso-C17) + Glycerol 3-phosphate -> CMP + proton + Phosphatidylglycerophosphate (14-methyl-hexadecanoyl, anteiso-C17)  (cytosol)
   Genes: WP_001160187.1 or WK9_RS13220

102. anteisoheptadecanoyl-Phosphatidylglycerophosphate phosphohydrolase, EC 3.1.3.27
   Water + Phosphatidylglycerophosphate (14-methyl-hexadecanoyl, anteiso-C17) -> Phosphatidylglycerol (14-methyl-hexadecanoyl, anteiso-C17) + hydrogenphosphate  (cytosol)
   Genes: (WK9_RS20295 or WP_000154050.1) or (WK9_RS15945 or WP_001256547.1)

103. anteisoheptadecanoyl-CDPdiacylglycerol-serine O-phosphatidyltransferase, EC 2.7.8.8
   CDP-1,2-dianteisoheptadecanoylglycerol (14-methyl-hexadecanoyl, anteiso-C17) + L-serine -> CMP + proton + Phosphatidylserine (14-methyl-hexadecanoyl, anteiso-C17)  (cytosol)
   Genes: WK9_RS09740

104. anteisoheptadecanoyl-phosphatidylserine decarboxylase, EC 4.1.1.65
   proton + Phosphatidylserine (14-methyl-hexadecanoyl, anteiso-C17) -> Carbon dioxide + Phosphatidylethanolamine (14-methyl-hexadecanoyl, anteiso-C17)  (cytosol)
   Genes: WK9_RS01545

Subsystem: Glycerophospholipid metabolism